Folate metabolism in Enterococcus faecalis B3196
Subsystem of AGORA2 Enterococcus faecalis B3196, a genome-scale metabolic model of Enterococcus faecalis B3196, version 2.01. It holds 22 reactions and 17 genes.

1. 4-amino-4-deoxychorismate synthase, EC 2.6.1.85
   chorismate + L-glutamine => 4-amino-4-deoxychorismate + L-glutamate  (cytosol)
   MetaNetX MNXR30623

2. 4-aminobenzoate synthase, EC 4.1.3.38
   4-amino-4-deoxychorismate => 4-Aminobenzoate + H+ + Pyruvate  (cytosol)
   MetaNetX MNXR467

3. dihydropteroate synthase, EC 2.5.1.15
   2-Amino-4-hydroxy-6-hydroxymethyl-7,8-dihydropteridine + 4-Aminobenzoate => Dihydropteroate + H2O  (cytosol)
   Genes: SOY_RS19090
   MetaNetX MNXR1587

4. dihydrofolate synthase, EC 6.3.2.12
   ATP + Dihydropteroate + L-glutamate => ADP + 7,8-Dihydrofolate + H+ + phosphate  (cytosol)
   Genes: 1157396.3.2785_11_19.peg
   MetaNetX MNXR32670

5. dihydrofolate reductase, EC 1.5.1.3
   7,8-Dihydrofolate + NADP+ <=> Folate + NADPH  (cytosol)
   Genes: SOY_RS11070 or SOY_RS19545
   MetaNetX MNXR2269

6. Dihydrofolate Reductase, EC 1.5.1.3
   7,8-Dihydrofolate + H+ + NADPH <=> NADP+ + 5,6,7,8-Tetrahydrofolate  (cytosol)
   Genes: 1157396.3.1607_12.peg or 1157396.3.287_12.peg or 1157396.3.3245_12.peg
   Rhea 15012; KEGG R00939; MetaNetX MNXR97401

7. TetrahydrofolateL-glutamate gamma-ligase (ADP-forming), EC 6.3.2.17
   ATP + L-glutamate + 5,6,7,8-Tetrahydrofolate => ADP + H+ + phosphate + Tetrahydrofolyl-[Glu](2)  (cytosol)
   Genes: 1157396.3.2785_11_19.peg
   MetaNetX MNXR82872

8. Formate-Tetrahydrofolate Ligase, EC 6.3.2.17
   ATP + Formate + 5,6,7,8-Tetrahydrofolate => 10-Formyltetrahydrofolate + ADP + phosphate  (cytosol)
   Genes: SOY_RS11770
   MetaNetX MNXR2319

9. Folylpolyglutamate Synthetase (10Fthf), EC 6.3.2.17
   10-Formyltetrahydrofolate + ATP + 4 L-glutamate => 10-formyltetrahydrofolate-[Glu](5) + ADP + 3 H2O + H+ + phosphate  (cytosol)
   Genes: SOY_RS17115 and SOY_RS17115
   MetaNetX MNXR81305

10. Methenyltetrahydrofolate Cyclohydrolase, EC 3.5.4.9
   H2O + 5,10-Methenyltetrahydrofolate <=> 10-Formyltetrahydrofolate + H+  (cytosol)
   Genes: SOY_RS11770 or (SOY_RS08035 and SOY_RS08035)
   Rhea 23703; KEGG R01655; MetaNetX MNXR101748

11. dihydropteroate synthase, EC 2.5.1.15
   2-Amino-4-hydroxy-6-hydroxymethyl-7,8-dihydropteridine diphosphate + 4-Aminobenzoate => Dihydropteroate + Diphosphate  (cytosol)
   Genes: 1157396.3.3175.peg
   MetaNetX MNXR69004

12. alkaline phosphatase (Dihydroneopterin), EC 3.1.3.1
   7,8-dihydroneopterin 3-triphosphate(4-) + 3 H2O => Dihydroneopterin + 2 H+ + 3 phosphate  (cytosol)
   Genes: SOY_RS17750
   MetaNetX MNXR603

13. dihydroneopterin aldolase, EC 4.1.2.25
   Dihydroneopterin => 2-Amino-4-hydroxy-6-hydroxymethyl-7,8-dihydropteridine + glycolaldehyde  (cytosol)
   Genes: 1157396.3.3179_7.peg
   MetaNetX MNXR1567

14. 2-amino-4-hydroxy-6-hydroxymethyldihydropteridine diphosphokinase, EC 2.7.6.3
   2-Amino-4-hydroxy-6-hydroxymethyl-7,8-dihydropteridine + ATP => 2-Amino-4-hydroxy-6-hydroxymethyl-7,8-dihydropteridine diphosphate + AMP + H+  (cytosol)
   Genes: 1157396.3.3178.peg
   MetaNetX MNXR55638

15. Meso-diaminopimelate D-dehydrogenase, EC 1.4.1.16
   meso-2,6-Diaminoheptanedioate + H2O + NADP+ <=> H+ + L-2-Amino-6-oxopimelate + NADPH + Ammonium  (cytosol)
   Genes: 1157396.3.1539.peg
   MetaNetX MNXR93769

16. 5-Formethyltetrahydrofolate Cyclo-Ligase, EC 6.3.3.2
   5-formyltetrahydrofolate(2-) + ATP => ADP + 5,10-Methenyltetrahydrofolate + phosphate  (cytosol)
   Genes: SOY_RS16395
   Rhea 10491; KEGG R02301; MetaNetX MNXR99668

17. Methylenetetrahydrofolate Dehydrogenase (NADP), EC 1.5.1.5
   5,10-Methylenetetrahydrofolate + NADP+ <=> 5,10-Methenyltetrahydrofolate + NADPH  (cytosol)
   Genes: SOY_RS08035 and SOY_RS08035
   Rhea 22815; KEGG R01220; MetaNetX MNXR101749

18. methylenetetrahydrofolate reductase NADPH2, EC 1.5.1.20
   5-Methyltetrahydrofolate + NADP+ <=> 2 H+ + 5,10-Methylenetetrahydrofolate + NADPH  (cytosol)
   MetaNetX MNXR3645

19. GTP 7, 8-8, 9-Dihydrolase, EC 3.5.4.16
   GTP + H2O => Formamidopyrimidine nucleoside triphosphate  (cytosol)
   Genes: SOY_RS19100
   MetaNetX MNXR2834

20. Formamidopyrimidine Nucleoside Triphosphate 7, 8-8, 9-Dihydrolase, EC 3.5.4.16
   Formamidopyrimidine nucleoside triphosphate + H2O => 2,5-Diaminopyrimidine nucleoside triphosphate + Formate + H+  (cytosol)
   Genes: SOY_RS19100
   MetaNetX MNXR85297

21. GTP 7, 8-8, 9-Dihydrolase, EC 3.5.4.16
   2,5-Diaminopyrimidine nucleoside triphosphate => 2,5-Diamino-6-(5-triphosphoryl-3,4-trihydroxy-2-oxopentyl)- amino-4-oxopyrimidine  (cytosol)
   Genes: SOY_RS19100
   MetaNetX MNXR74388

22. 2-Amino-4-Hydroxy-6- (Erythro-1, 2, 3-Trihydroxypropyl) Dihydropteridine Triphosphate 7, 8-8, 9-Dihydrolase, EC 3.5.4.16
   7,8-dihydroneopterin 3-triphosphate(4-) + H2O => 2,5-Diamino-6-(5-triphosphoryl-3,4-trihydroxy-2-oxopentyl)- amino-4-oxopyrimidine  (cytosol)
   Genes: SOY_RS19100
   MetaNetX MNXR74304